Pathway: Glutathione metabolism - Curtobacterium flaccumfaciens AGQB46
KEGG pathway cpoi00480
Organism: Curtobacterium flaccumfaciens AGQB46 (Prokaryotes > Bacteria > Actinomycetota > Curtobacterium)
Genes are placed on KEGG's reference pathway by orthology. The organism may not use every step.
Only part of this genome's gene assignments is listed here.
Class: Metabolism > Metabolism of other amino acids

Reactions:
  Cys-Gly => Glycine + L-Cysteine. Cys-Gly + H2O <=> L-Cysteine + Glycine (R00899, EC 3.4.11.1, 3.4.11.2). Catalysed by leucyl aminopeptidase: OE229_10840; aminopeptidase N: pepN (OE229_07850).
  R-S-Cysteinylglycine => S-Substituted L-cysteine + Glycine. R-S-Cysteinylglycine + H2O <=> S-Substituted L-cysteine + Glycine (R04951, EC 3.4.11.1, 3.4.11.2). Catalysed by leucyl aminopeptidase: OE229_10840; aminopeptidase N: pepN.
